starch degradation in an organism or community that the file does not name
Subsystem of Model Exported from COBRA Toolbox (emilpaulitz/PCM), a genome-scale metabolic model of an organism or community that the file does not name. It holds 16 reactions and 9 genes.

1. disproportionating enzyme (DPE11_h), EC 2.4.1.25
   2 Starch, X+3 glucose units => Glucose + Starch, X+5 glucose units  (chloroplast)
   Genes: ATJea_5G63570

2. amylase (bAMY1_h_EXP_1), EC 3.2.1.1, 3.2.1.2
   H2O, water + Starch, X+5 glucose units => Maltose + Starch, X+3 glucose units  (chloroplast)
   Genes: ATJea_1G62450 and ATJea_3G33090

3. disproportionating enzyme (DPE12_h), EC 2.4.1.25
   Maltose + Starch, X+1 glucose units => Glucose + Starch, X+2 glucose units  (chloroplast)
   Genes: ATJea_5G63570

4. disproportionating enzyme (DPE13_h), EC 2.4.1.25
   Maltose + Starch, X+2 glucose units => Glucose + Starch, X+3 glucose units  (chloroplast)
   Genes: ATJea_5G63570

5. amylase (bAMY2_h_EXP_1), EC 3.2.1.1, 3.2.1.2
   H2O, water + Starch, X+3 glucose units => Maltose + Starch, X+1 glucose units  (chloroplast)
   Genes: ATJea_1G62450 and ATJea_3G33090

6. amylase (bAMY2_h_EXP_2), EC 3.2.1.1, 3.2.1.2
   H2O, water + Starch, X+3 glucose units => Maltose + Starch, X+1 glucose units  (chloroplast)
   Genes: ATJea_1G62450 and ATJea_4G10570

7. amylase (bAMY2_h_EXP_3), EC 3.2.1.1, 3.2.1.2
   H2O, water + Starch, X+3 glucose units => Maltose + Starch, X+1 glucose units  (chloroplast)
   Genes: ATJea_1G62450 and At2g32290

8. amylase (bAMY2_h_EXP_4), EC 3.2.1.1, 3.2.1.2
   H2O, water + Starch, X+3 glucose units => Maltose + Starch, X+1 glucose units  (chloroplast)
   Genes: ATJea_1G62450 and At4g15210

9. amylase (bAMY2_h_EXP_5), EC 3.2.1.1, 3.2.1.2
   H2O, water + Starch, X+3 glucose units => Maltose + Starch, X+1 glucose units  (chloroplast)
   Genes: ATJea_1G62450 and At4g17090

10. amylase (bAMY2_h_EXP_6), EC 3.2.1.1, 3.2.1.2
   H2O, water + Starch, X+3 glucose units => Maltose + Starch, X+1 glucose units  (chloroplast)
   Genes: ATJea_1G62450 and At5g18670

11. (starch) phosphorylase (StP1_h), EC 3.2.1.1, 2.4.1.1
   Orthophosphate + Starch, X+2 glucose units => Glucose 1-phosphate + Starch, X+1 glucose units  (chloroplast)
   Genes: ATJea_1G62450 and At3g46970

12. amylase (bAMY1_h_EXP_2), EC 3.2.1.1, 3.2.1.2
   H2O, water + Starch, X+5 glucose units => Maltose + Starch, X+3 glucose units  (chloroplast)
   Genes: ATJea_1G62450 and ATJea_4G10570

13. amylase (bAMY1_h_EXP_3), EC 3.2.1.1, 3.2.1.2
   H2O, water + Starch, X+5 glucose units => Maltose + Starch, X+3 glucose units  (chloroplast)
   Genes: ATJea_1G62450 and At2g32290

14. amylase (bAMY1_h_EXP_4), EC 3.2.1.1, 3.2.1.2
   H2O, water + Starch, X+5 glucose units => Maltose + Starch, X+3 glucose units  (chloroplast)
   Genes: ATJea_1G62450 and At4g15210

15. amylase (bAMY1_h_EXP_5), EC 3.2.1.1, 3.2.1.2
   H2O, water + Starch, X+5 glucose units => Maltose + Starch, X+3 glucose units  (chloroplast)
   Genes: ATJea_1G62450 and At4g17090

16. amylase (bAMY1_h_EXP_6), EC 3.2.1.1, 3.2.1.2
   H2O, water + Starch, X+5 glucose units => Maltose + Starch, X+3 glucose units  (chloroplast)
   Genes: ATJea_1G62450 and At5g18670

Genes: ATJea_5G63570, ATJea_1G62450, At3g46970, ATJea_3G33090, ATJea_4G10570, At2g32290, At4g15210, At4g17090, At5g18670